v4.1.2 (JBiaggi/GECKO): Phenylalanine, tyrosine and tryptophan biosynthesis
Organism: Yarrowia lipolytica
58 reactions and 20 genes.

reaction | equation | compartment | EC | gene rule | PMID
2-deoxy-D-arabino-heptulosonate 7-phosphate synthetase | 0.0898566 prot_Q6CDZ3 [cytoplasm] + D-erythrose 4-phosphate [mitochondrion] + H2O [mitochondrion] + phosphoenolpyruvate [mitochondrion] -> 7-phospho-2-dehydro-3-deoxy-D-arabino-heptonic acid [mitochondrion] + phosphate [mitochondrion] | several | 2.5.1.54 | YALI0B20020g | -
2-deoxy-D-arabino-heptulosonate 7-phosphate synthetase | 0.0875159 prot_Q6CCS4 [cytoplasm] + D-erythrose 4-phosphate [mitochondrion] + H2O [mitochondrion] + phosphoenolpyruvate [mitochondrion] -> 7-phospho-2-dehydro-3-deoxy-D-arabino-heptonic acid [mitochondrion] + phosphate [mitochondrion] | several | 2.5.1.54 | YALI0C06952g | -
3-deoxy-D-arabino-heptulosonate 7-phosphate synthetase | 0.0898566 prot_Q6CDZ3 + D-erythrose 4-phosphate + H2O + phosphoenolpyruvate -> 7-phospho-2-dehydro-3-deoxy-D-arabino-heptonic acid + phosphate | cytoplasm | 2.5.1.54 | YALI0B20020g | 2880280
3-dehydroquinate synthase | 2.00159 prot_Q6C1X5 + 7-phospho-2-dehydro-3-deoxy-D-arabino-heptonic acid -> 3-dehydroquinate + phosphate | cytoplasm | 1.1.1.25, 2.5.1.19, 2.7.1.71, 4.2.1.10, 4.2.3.4 | YALI0F12639g | 6355828
3-dehydroquinate dehydratase | 0.150058 prot_Q6C1X5 + 3-dehydroquinate -> 3-dehydroshikimate + H2O | cytoplasm | 1.1.1.25, 2.5.1.19, 2.7.1.71, 4.2.1.10, 4.2.3.4 | YALI0F12639g | -
shikimate dehydrogenase | 0.141392 prot_Q6C1X5 + 3-dehydroshikimate + H+ + NADPH -> NADP(+) + shikimate | cytoplasm | 1.1.1.25, 2.5.1.19, 2.7.1.71, 4.2.1.10, 4.2.3.4 | YALI0F12639g | 6355828
prephenate dehydrogenase (NADP) | 0.45308 prot_Q6C1B7 + NADP(+) + prephenate -> 3-(4-hydroxyphenyl)pyruvate + CO2 + NADPH | cytoplasm | 1.3.1.13 | YALI0F17644g | 2697638
tyrosine transaminase | 0.0739788 prot_Q6C551 + 3-(4-hydroxyphenyl)pyruvate + L-glutamate -> 2-oxoglutarate + L-tyrosine | cytoplasm | 2.6.1.39, 2.6.1.57 | YALI0E20977g | 9491082, 9491083
2-aminoadipate transaminase (reversible) | 1.73809 prot_Q6C6L9 + 2-oxoglutarate + L-2-aminoadipate -> 2-oxoadipic acid + L-glutamate | cytoplasm | 2.6.1.39, 2.6.1.57, 2.6.1.7 | YALI0E08360g | 10714900, 19342587
2-aminoadipate transaminase | 1.52036 prot_Q6C6L9 + 2-oxoadipic acid + L-glutamate -> 2-oxoglutarate + L-2-aminoadipate | cytoplasm | 2.6.1.39, 2.6.1.57, 2.6.1.7 | YALI0E08360g | 10714900, 19342587
2-aminoadipate transaminase (reversible) | 0.027448 prot_Q6C551 + 2-oxoglutarate + L-2-aminoadipate -> 2-oxoadipic acid + L-glutamate | cytoplasm | 2.6.1.39, 2.6.1.57, 2.6.1.7 | YALI0E20977g | 10714900, 19342587
2-aminoadipate transaminase | 0.0739788 prot_Q6C551 + 2-oxoadipic acid + L-glutamate -> 2-oxoglutarate + L-2-aminoadipate | cytoplasm | 2.6.1.39, 2.6.1.57, 2.6.1.7 | YALI0E20977g | 10714900, 19342587
2-aminoadipate transaminase (reversible) | 1.77434 prot_Q6C490 + 2-oxoglutarate + L-2-aminoadipate -> 2-oxoadipic acid + L-glutamate | cytoplasm | 2.6.1.39, 2.6.1.57, 2.6.1.7 | YALI0E28787g | 10714900, 19342587
2-aminoadipate transaminase | 8.64733 prot_Q6C490 + 2-oxoadipic acid + L-glutamate -> 2-oxoglutarate + L-2-aminoadipate | cytoplasm | 2.6.1.39, 2.6.1.57, 2.6.1.7 | YALI0E28787g | 10714900, 19342587
aspartate transaminase | 0.0249413 prot_Q6CFZ7 + 2-oxoglutarate + L-aspartate -> L-glutamate + oxaloacetate | cytoplasm | 2.6.1.1 | YALI0B02178g | 1859361
aspartate transaminase (reversible) | 0.0197297 prot_Q6CFZ7 + L-glutamate + oxaloacetate -> 2-oxoglutarate + L-aspartate | cytoplasm | 2.6.1.1 | YALI0B02178g | 1859361
aspartate transaminase | 0.0247474 prot_Q6BZZ9 + 2-oxoglutarate + L-aspartate -> L-glutamate + oxaloacetate | cytoplasm | 2.6.1.1 | YALI0F29337g | 1859361
aspartate transaminase (reversible) | 0.0195763 prot_Q6BZZ9 + L-glutamate + oxaloacetate -> 2-oxoglutarate + L-aspartate | cytoplasm | 2.6.1.1 | YALI0F29337g | 1859361
L-erythro-4-hydroxyglutamate:2-oxoglutarate aminotransferase | 0.0410524 prot_Q6CFZ7 + 2-oxoglutarate + erythro-4-hydroxy-L-glutamic acid -> 4-hydroxy-2-oxoglutarate + L-glutamate | cytoplasm | 2.6.1.1 | YALI0B02178g | -
histidinol-phosphate transaminase | 5.1583 prot_Q6C7F4 + 3-(imidazol-4-yl)-2-oxopropyl dihydrogen phosphate + L-glutamate -> 2-oxoglutarate + L-histidinol phosphate | cytoplasm | 2.6.1.9 | YALI0E01254g | -
L-erythro-4-hydroxyglutamate:2-oxoglutarate aminotransferase | 0.0407333 prot_Q6BZZ9 + 2-oxoglutarate + erythro-4-hydroxy-L-glutamic acid -> 4-hydroxy-2-oxoglutarate + L-glutamate | cytoplasm | 2.6.1.1 | YALI0F29337g | -
phenylalanine transaminase (reversible) | 0.0739788 prot_Q6C551 + keto-phenylpyruvate + L-glutamate -> 2-oxoglutarate + L-phenylalanine | cytoplasm | 2.6.1.39, 2.6.1.57 | YALI0E20977g | 9491082, 9491083
phenylalanine transaminase | 0.0129463 prot_Q6C551 + 2-oxoglutarate + L-phenylalanine -> keto-phenylpyruvate + L-glutamate | cytoplasm | 2.6.1.39, 2.6.1.57 | YALI0E20977g | 9491082, 9491083
phenylalanine transaminase (reversible) | 1.17166 prot_Q6CCZ6 + keto-phenylpyruvate + L-alanine -> L-phenylalanine + pyruvate | cytoplasm | 2.6.1.57, 2.6.1.7 | YALI0C05258g | 9491082, 9491083
phenylalanine transaminase | 2.26188 prot_Q6CCZ6 + L-phenylalanine + pyruvate -> keto-phenylpyruvate + L-alanine | cytoplasm | 2.6.1.57, 2.6.1.7 | YALI0C05258g | 9491082, 9491083
tryptophan transaminase | 0.852332 prot_Q6CCZ6 + keto-phenylpyruvate + L-tryptophan -> indole-3-pyruvate + L-phenylalanine | cytoplasm | 2.6.1.57, 2.6.1.7 | YALI0C05258g | 9491082, 9491083
tyrosine transaminase | 3.32881 prot_Q6CCZ6 + 3-(4-hydroxyphenyl)pyruvate + L-alanine -> L-tyrosine + pyruvate | cytoplasm | 2.6.1.57, 2.6.1.7 | YALI0C05258g | 9491082, 9491083
tyrosine transaminase (reversible) | 0.0269715 prot_Q6C551 + 2-oxoglutarate + L-tyrosine -> 3-(4-hydroxyphenyl)pyruvate + L-glutamate | cytoplasm | 2.6.1.39, 2.6.1.57 | YALI0E20977g | 9491082, 9491083
4-hydroxyphenylpyruvate dioxygenase | 0.620561 prot_Q6CDR5 + 3-(4-hydroxyphenyl)pyruvate + oxygen -> homogentisate + CO2 | cytoplasm | 1.13.11.27 | YALI0B21846g | -
homogentisate 1,2-dioxygenase | homogentisate + 0.812799 prot_standard + oxygen -> 4-maleyl-acetoacetate + H+ | cytoplasm | 1.13.11.5 | - | -
maleylacetoacetate isomerase | 4-maleyl-acetoacetate + 0.812799 prot_standard -> 4-fumaryl-acetoacetate | cytoplasm | 5.2.1.2 | - | -
maleylacetoacetate isomerase (reversible) | 4-fumaryl-acetoacetate + 0.812799 prot_standard -> 4-maleyl-acetoacetate | cytoplasm | 5.2.1.2 | - | -
fumarylacetoacetase | 4-fumaryl-acetoacetate + 0.812799 prot_standard + H2O -> acetoacetate + fumarate + H+ | cytoplasm | 3.7.1.2 | - | -
tyrosine transaminase (reversible) | 3.40552 prot_Q6CCZ6 + L-tyrosine + pyruvate -> 3-(4-hydroxyphenyl)pyruvate + L-alanine | cytoplasm | 2.6.1.57, 2.6.1.7 | YALI0C05258g | 9491082, 9491083
tryptophan transaminase | 0.027448 prot_Q6C551 + 2-oxoglutarate + L-tryptophan -> indole-3-pyruvate + L-glutamate | cytoplasm | 2.6.1.39, 2.6.1.57 | YALI0E20977g | 9491082, 9491083
shikimate kinase | 0.775301 prot_Q6C1X5 + ATP + shikimate -> 3-phosphoshikimic acid + ADP + H+ | cytoplasm | 1.1.1.25, 2.5.1.19, 2.7.1.71, 4.2.1.10, 4.2.3.4 | YALI0F12639g | 6355828
3-phosphoshikimate 1-carboxyvinyltransferase | 1.18962 prot_Q6C1X5 + 3-phosphoshikimic acid + phosphoenolpyruvate -> 5-O-(1-carboxyvinyl)-3-phosphoshikimic acid + phosphate | cytoplasm | 1.1.1.25, 2.5.1.19, 2.7.1.71, 4.2.1.10, 4.2.3.4 | YALI0F12639g | 6355828
chorismate synthase | 0.955945 prot_Q6C8Q1 + 5-O-(1-carboxyvinyl)-3-phosphoshikimic acid -> chorismate + phosphate | cytoplasm | 4.2.3.5 | YALI0D17930g | 8971708
anthranilate synthase | 0.0408551 prot_Q6C5V8 + 0.0380157 prot_Q6C9H7 + chorismate + L-glutamine -> anthranilate + H+ + L-glutamate + pyruvate | cytoplasm | 4.1.3.27 | YALI0E14751g and YALI0D11110g | 8001582
anthranilate phosphoribosyltransferase | 0.106867 prot_Q6C7L2 + anthranilate + PRPP -> diphosphate + N-(5-phospho-beta-D-ribosyl)anthranilate | cytoplasm | 2.4.2.18 | YALI0D27170g | -
phosphoribosylanthranilate isomerase | 0.17601 prot_F2Z5Z5 + N-(5-phospho-beta-D-ribosyl)anthranilate -> 1-(2-carboxyphenylamino)-1-deoxy-D-ribulose 5-phosphate | cytoplasm | 5.3.1.24 | YALI0B07667g | 348687
indole-3-glycerol-phosphate synthase | 0.969452 prot_Q6C9H7 + 1-(2-carboxyphenylamino)-1-deoxy-D-ribulose 5-phosphate + H+ -> 1-C-(indol-3-yl)glycerol 3-phosphate + CO2 + H2O | cytoplasm | 4.1.1.48, 4.1.3.27 | YALI0D11110g | 6323449
tryptophan synthase (indoleglycerol phosphate) | 0.426928 prot_Q6C0G7 + 1-C-(indol-3-yl)glycerol 3-phosphate + L-serine -> glyceraldehyde 3-phosphate + H2O + L-tryptophan | cytoplasm | 4.2.1.20 | YALI0F24893g | 6342605
chorismate mutase | 0.0220875 prot_Q6C5J7 + chorismate -> prephenate | cytoplasm | 5.4.99.5 | YALI0E17479g | 3027508
prephenate dehydratase | 0.00460202 prot_Q6CEA0 + H+ + prephenate -> CO2 + H2O + keto-phenylpyruvate | cytoplasm | 4.2.1.51 | YALI0B17336g | 7502583
3-deoxy-D-arabino-heptulosonate 7-phosphate synthetase | 0.0875159 prot_Q6CCS4 + D-erythrose 4-phosphate + H2O + phosphoenolpyruvate -> 7-phospho-2-dehydro-3-deoxy-D-arabino-heptonic acid + phosphate | cytoplasm | 2.5.1.54 | YALI0C06952g | 2880280
aspartate transaminase | 0.0197297 prot_Q6CFZ7 [cytoplasm] + L-glutamate [mitochondrion] + oxaloacetate [mitochondrion] -> 2-oxoglutarate [mitochondrion] + L-aspartate [mitochondrion] | several | 2.6.1.1 | YALI0B02178g | 1482685
L-erythro-4-hydroxyglutamate:2-oxoglutarate aminotransferase | 0.0410524 prot_Q6CFZ7 [cytoplasm] + 2-oxoglutarate [mitochondrion] + erythro-4-hydroxy-L-glutamic acid [mitochondrion] -> 4-hydroxy-2-oxoglutarate [mitochondrion] + L-glutamate [mitochondrion] | several | 2.6.1.1 | YALI0B02178g | -
aspartate transaminase | 0.0195763 prot_Q6BZZ9 [cytoplasm] + L-glutamate [mitochondrion] + oxaloacetate [mitochondrion] -> 2-oxoglutarate [mitochondrion] + L-aspartate [mitochondrion] | several | 2.6.1.1 | YALI0F29337g | 1482685
L-erythro-4-hydroxyglutamate:2-oxoglutarate aminotransferase | 0.0407333 prot_Q6BZZ9 [cytoplasm] + 2-oxoglutarate [mitochondrion] + erythro-4-hydroxy-L-glutamic acid [mitochondrion] -> 4-hydroxy-2-oxoglutarate [mitochondrion] + L-glutamate [mitochondrion] | several | 2.6.1.1 | YALI0F29337g | -
aspartate transaminase | 0.0249413 prot_Q6CFZ7 [cytoplasm] + 2-oxoglutarate [peroxisome] + L-aspartate [peroxisome] -> L-glutamate [peroxisome] + oxaloacetate [peroxisome] | several | 2.6.1.1 | YALI0B02178g | 9288922
aspartate transaminase (reversible) | 0.0197297 prot_Q6CFZ7 [cytoplasm] + L-glutamate [peroxisome] + oxaloacetate [peroxisome] -> 2-oxoglutarate [peroxisome] + L-aspartate [peroxisome] | several | 2.6.1.1 | YALI0B02178g | 9288922
aspartate transaminase | 0.0247474 prot_Q6BZZ9 [cytoplasm] + 2-oxoglutarate [peroxisome] + L-aspartate [peroxisome] -> L-glutamate [peroxisome] + oxaloacetate [peroxisome] | several | 2.6.1.1 | YALI0F29337g | 9288922
aspartate transaminase (reversible) | 0.0195763 prot_Q6BZZ9 [cytoplasm] + L-glutamate [peroxisome] + oxaloacetate [peroxisome] -> 2-oxoglutarate [peroxisome] + L-aspartate [peroxisome] | several | 2.6.1.1 | YALI0F29337g | 9288922
L-erythro-4-hydroxyglutamate:2-oxoglutarate aminotransferase | 0.0410524 prot_Q6CFZ7 [cytoplasm] + 2-oxoglutarate [peroxisome] + erythro-4-hydroxy-L-glutamic acid [peroxisome] -> 4-hydroxy-2-oxoglutarate [peroxisome] + L-glutamate [peroxisome] | several | 2.6.1.1 | YALI0B02178g | -
tyrosine transaminase | 0.0197297 prot_Q6CFZ7 [cytoplasm] + 3-(4-hydroxyphenyl)pyruvate [peroxisome] + L-glutamate [peroxisome] -> 2-oxoglutarate [peroxisome] + L-tyrosine [peroxisome] | several | 2.6.1.1 | YALI0B02178g | -
L-erythro-4-hydroxyglutamate:2-oxoglutarate aminotransferase | 0.0407333 prot_Q6BZZ9 [cytoplasm] + 2-oxoglutarate [peroxisome] + erythro-4-hydroxy-L-glutamic acid [peroxisome] -> 4-hydroxy-2-oxoglutarate [peroxisome] + L-glutamate [peroxisome] | several | 2.6.1.1 | YALI0F29337g | -
tyrosine transaminase | 0.0195763 prot_Q6BZZ9 [cytoplasm] + 3-(4-hydroxyphenyl)pyruvate [peroxisome] + L-glutamate [peroxisome] -> 2-oxoglutarate [peroxisome] + L-tyrosine [peroxisome] | several | 2.6.1.1 | YALI0F29337g | -